Generated by homology with MetaCyc database (JunGeng/Microbiota-D3): D-threitol degradation
Organism: Clostridium sp. HGF2
3 reactions and 5 genes.

reaction | equation | compartment | EC | gene rule | PMID
D-threitol dehydrogenase | D-threitol + NAD+ ⇌ D-erythrulose + NADH + H+ | system | 1.1.1.403 | WP_009588420.1 | -
D-erythrulose kinase | ATP + D-erythrulose → ADP + D-erythrulose 4-phosphate + H+ | system | 2.7.1.210 | WP_008818280.1 or WP_008819447.1 or WP_009588153.1 | 26560079
D-erythrulose 4-phosphate isomerase;D-erythrulose-4-phosphate isomerase 1 | D-erythrulose 4-phosphate ⇌ D-erythrose 4-phosphate | system | 5.3.1.34 | WP_008818787.1 | 26560079

Genes: WP_009588420.1, WP_008818787.1, WP_008818280.1, WP_008819447.1, WP_009588153.1